One subsystem of RA10 (SystemsBioinformatics/pub-data), a genome-scale metabolic model of Pseudomonas putida KT2440: 4 reactions and 6 genes.

1. propanoate:CoA ligase (AMP-forming);propionate-CoA ligase;propionyl-CoA synthetase, EC 6.2.1.17
   ATP + coenzyme A + propanoate -> AMP + diphosphate + propanoyl-CoA  (system)
   Genes: PP_2351 or PP_4487 or PP_4702

2. 2-methylcitrate synthase, EC 2.3.3.5
   oxaloacetate + propanoyl-CoA + H2O <-> coenzyme A + (2S,3S)-2-methylcitrate + H+  (system)
   Genes: PP_2335

3. (2R,3S)-2-methylisocitrate hydro-lyase;2-methylaconitate hydratase;a2-methylaconitate hydratase, EC 4.2.1.99
   (2R,3S)-2-methylisocitrate <-> cis-2-methylaconitate + H2O  (system)
   Genes: PP_2339

4. 2-methylisocitrate lyase;2-methylcitrate lyase, EC 4.1.3.30
   (2R,3S)-2-methylisocitrate <-> pyruvate + succinate  (system)
   Genes: PP_2334

Genes: PP_2335, PP_2351, PP_4487, PP_4702, PP_2339, PP_2334

Subsystem: 2-methylcitrate cycle II